Fatty acid metabolism - Mycobacterium sp. JLS
KEGG pathway mjl01212
Organism: Mycobacterium sp. JLS (Prokaryotes > Bacteria > Actinomycetota > Mycobacterium)
Projected from a reference pathway through KEGG orthologs, so not all of it need apply to this organism.
Class: Pathway map

Fatty acid biosynthesis, elongation (module M00083, complete in this genome)
1. Acetyl-[acyl-carrier protein] + Malonyl-[acyl-carrier protein] => Acetoacetyl-[acp]. Acetyl-[acyl-carrier protein] + Malonyl-[acyl-carrier protein] <=> Acetoacetyl-[acp] + CO2 + Acyl-carrier protein (R04355, EC 2.3.1.-). Catalysed by fatty acid synthase, bacteria type: Mjls_3661.
2. Acetoacetyl-[acp] => (3R)-3-Hydroxybutanoyl-[acyl-carrier protein]. (3R)-3-Hydroxybutanoyl-[acyl-carrier protein] + NADP+ <=> Acetoacetyl-[acp] + NADPH + H+ (R04533, EC 1.1.1.100, 2.3.1.-). Catalysed by 3-oxoacyl-[acyl-carrier protein] reductase: Mjls_0092, Mjls_0179, Mjls_0230, Mjls_0852, Mjls_1499, Mjls_1513, Mjls_1738, Mjls_1753, Mjls_1803, Mjls_3399, Mjls_3755, Mjls_4159, Mjls_5077; fatty acid synthase, bacteria type: Mjls_3661.
3. (3R)-3-Hydroxybutanoyl-[acyl-carrier protein] => But-2-enoyl-[acyl-carrier protein]. (3R)-3-Hydroxybutanoyl-[acyl-carrier protein] <=> But-2-enoyl-[acyl-carrier protein] + H2O (R04428, EC 2.3.1.-). Catalysed by fatty acid synthase, bacteria type: Mjls_3661.
4. But-2-enoyl-[acyl-carrier protein] => Butyryl-[acp]. Butyryl-[acp] + NAD+ <=> But-2-enoyl-[acyl-carrier protein] + NADH + H+ (R04429, EC 2.3.1.-). Catalysed by fatty acid synthase, bacteria type: Mjls_3661.
5. Butyryl-[acp] + Malonyl-[acyl-carrier protein] => 3-Oxohexanoyl-[acp]. Butyryl-[acp] + Malonyl-[acyl-carrier protein] <=> 3-Oxohexanoyl-[acp] + CO2 + Acyl-carrier protein (R04952, EC 2.3.1.-). Catalysed by fatty acid synthase, bacteria type: Mjls_3661.
6. 3-Oxohexanoyl-[acp] => (3R)-3-Hydroxyhexanoyl-[acyl-carrier protein]. (3R)-3-Hydroxyhexanoyl-[acyl-carrier protein] + NADP+ <=> 3-Oxohexanoyl-[acp] + NADPH + H+ (R04953, EC 1.1.1.100, 2.3.1.-). Catalysed by 3-oxoacyl-[acyl-carrier protein] reductase: Mjls_0092, Mjls_0179, Mjls_0230, Mjls_0852, Mjls_1499, Mjls_1513, Mjls_1738, Mjls_1753, Mjls_1803, Mjls_3399, Mjls_3755, Mjls_4159, Mjls_5077; fatty acid synthase, bacteria type: Mjls_3661.
7. (3R)-3-Hydroxyhexanoyl-[acyl-carrier protein] => trans-Hex-2-enoyl-[acp]. (3R)-3-Hydroxyhexanoyl-[acyl-carrier protein] <=> trans-Hex-2-enoyl-[acp] + H2O (R04954, EC 2.3.1.-). Catalysed by fatty acid synthase, bacteria type: Mjls_3661.
8. trans-Hex-2-enoyl-[acp] => Hexanoyl-[acp]. Hexanoyl-[acp] + NAD+ <=> trans-Hex-2-enoyl-[acp] + NADH + H+ (R04955, EC 2.3.1.-). Catalysed by fatty acid synthase, bacteria type: Mjls_3661.
9. Hexanoyl-[acp] + Malonyl-[acyl-carrier protein] => 3-Oxooctanoyl-[acp]. Hexanoyl-[acp] + Malonyl-[acyl-carrier protein] <=> 3-Oxooctanoyl-[acp] + CO2 + Acyl-carrier protein (R04957, EC 2.3.1.-). Catalysed by fatty acid synthase, bacteria type: Mjls_3661.
10. 3-Oxooctanoyl-[acp] => (3R)-3-Hydroxyoctanoyl-[acyl-carrier protein]. (3R)-3-Hydroxyoctanoyl-[acyl-carrier protein] + NADP+ <=> 3-Oxooctanoyl-[acp] + NADPH + H+ (R04536, EC 1.1.1.100, 2.3.1.-). Catalysed by 3-oxoacyl-[acyl-carrier protein] reductase: Mjls_0092, Mjls_0179, Mjls_0230, Mjls_0852, Mjls_1499, Mjls_1513, Mjls_1738, Mjls_1753, Mjls_1803, Mjls_3399, Mjls_3755, Mjls_4159, Mjls_5077; fatty acid synthase, bacteria type: Mjls_3661.
11. (3R)-3-Hydroxyoctanoyl-[acyl-carrier protein] => trans-Oct-2-enoyl-[acp]. (3R)-3-Hydroxyoctanoyl-[acyl-carrier protein] <=> trans-Oct-2-enoyl-[acp] + H2O (R04537, EC 2.3.1.-). Catalysed by fatty acid synthase, bacteria type: Mjls_3661.
12. trans-Oct-2-enoyl-[acp] => Octanoyl-[acp]. Octanoyl-[acp] + NAD+ <=> trans-Oct-2-enoyl-[acp] + NADH + H+ (R04958, EC 2.3.1.-). Catalysed by fatty acid synthase, bacteria type: Mjls_3661.
13. Octanoyl-[acp] + Malonyl-[acyl-carrier protein] => 3-Oxodecanoyl-[acp]. Octanoyl-[acp] + Malonyl-[acyl-carrier protein] <=> 3-Oxodecanoyl-[acp] + CO2 + Acyl-carrier protein (R04960, EC 2.3.1.-). Catalysed by fatty acid synthase, bacteria type: Mjls_3661.
14. 3-Oxodecanoyl-[acp] => (3R)-3-Hydroxydecanoyl-[acyl-carrier protein]. (3R)-3-Hydroxydecanoyl-[acyl-carrier protein] + NADP+ <=> 3-Oxodecanoyl-[acp] + NADPH (R04534, EC 1.1.1.100, 2.3.1.-). Catalysed by 3-oxoacyl-[acyl-carrier protein] reductase: Mjls_0092, Mjls_0179, Mjls_0230, Mjls_0852, Mjls_1499, Mjls_1513, Mjls_1738, Mjls_1753, Mjls_1803, Mjls_3399, Mjls_3755, Mjls_4159, Mjls_5077; fatty acid synthase, bacteria type: Mjls_3661.
15. (3R)-3-Hydroxydecanoyl-[acyl-carrier protein] => trans-Dec-2-enoyl-[acp]. (3R)-3-Hydroxydecanoyl-[acyl-carrier protein] <=> trans-Dec-2-enoyl-[acp] + H2O (R04535, EC 2.3.1.-). Catalysed by fatty acid synthase, bacteria type: Mjls_3661.
16. trans-Dec-2-enoyl-[acp] => Decanoyl-[acp]. Decanoyl-[acp] + NAD+ <=> trans-Dec-2-enoyl-[acp] + NADH + H+ (R04961, EC 2.3.1.-). Catalysed by fatty acid synthase, bacteria type: Mjls_3661.
17. Decanoyl-[acp] + Malonyl-[acyl-carrier protein] => 3-Oxododecanoyl-[acp]. Decanoyl-[acp] + Malonyl-[acyl-carrier protein] <=> 3-Oxododecanoyl-[acp] + CO2 + Acyl-carrier protein (R04963, EC 2.3.1.-). Catalysed by fatty acid synthase, bacteria type: Mjls_3661.
18. 3-Oxododecanoyl-[acp] => (3R)-3-Hydroxydodecanoyl-[acyl-carrier protein]. (3R)-3-Hydroxydodecanoyl-[acyl-carrier protein] + NADP+ <=> 3-Oxododecanoyl-[acp] + NADPH + H+ (R04964, EC 1.1.1.100, 2.3.1.-). Catalysed by 3-oxoacyl-[acyl-carrier protein] reductase: Mjls_0092, Mjls_0179, Mjls_0230, Mjls_0852, Mjls_1499, Mjls_1513, Mjls_1738, Mjls_1753, Mjls_1803, Mjls_3399, Mjls_3755, Mjls_4159, Mjls_5077; fatty acid synthase, bacteria type: Mjls_3661.
19. (3R)-3-Hydroxydodecanoyl-[acyl-carrier protein] => trans-Dodec-2-enoyl-[acp]. (3R)-3-Hydroxydodecanoyl-[acyl-carrier protein] <=> trans-Dodec-2-enoyl-[acp] + H2O (R04965, EC 2.3.1.-). Catalysed by fatty acid synthase, bacteria type: Mjls_3661.
20. trans-Dodec-2-enoyl-[acp] => Dodecanoyl-[acyl-carrier protein]. Dodecanoyl-[acyl-carrier protein] + NAD+ <=> trans-Dodec-2-enoyl-[acp] + NADH + H+ (R04724, EC 2.3.1.-). Catalysed by fatty acid synthase, bacteria type: Mjls_3661.
21. Dodecanoyl-[acyl-carrier protein] + Malonyl-[acyl-carrier protein] => 3-Oxotetradecanoyl-[acp]. Dodecanoyl-[acyl-carrier protein] + Malonyl-[acyl-carrier protein] <=> 3-Oxotetradecanoyl-[acp] + CO2 + Acyl-carrier protein (R04726, EC 2.3.1.-). Catalysed by fatty acid synthase, bacteria type: Mjls_3661.
22. 3-Oxotetradecanoyl-[acp] => (3R)-3-Hydroxytetradecanoyl-[acyl-carrier protein]. (3R)-3-Hydroxytetradecanoyl-[acyl-carrier protein] + NADP+ <=> 3-Oxotetradecanoyl-[acp] + NADPH + H+ (R04566, EC 1.1.1.100, 2.3.1.-). Catalysed by 3-oxoacyl-[acyl-carrier protein] reductase: Mjls_0092, Mjls_0179, Mjls_0230, Mjls_0852, Mjls_1499, Mjls_1513, Mjls_1738, Mjls_1753, Mjls_1803, Mjls_3399, Mjls_3755, Mjls_4159, Mjls_5077; fatty acid synthase, bacteria type: Mjls_3661.
23. (3R)-3-Hydroxytetradecanoyl-[acyl-carrier protein] => trans-Tetradec-2-enoyl-[acp]. (3R)-3-Hydroxytetradecanoyl-[acyl-carrier protein] <=> trans-Tetradec-2-enoyl-[acp] + H2O (R04568, EC 2.3.1.-). Catalysed by fatty acid synthase, bacteria type: Mjls_3661.
24. trans-Tetradec-2-enoyl-[acp] => Tetradecanoyl-[acp]. Tetradecanoyl-[acp] + NAD+ <=> trans-Tetradec-2-enoyl-[acp] + NADH + H+ (R04966, EC 2.3.1.-). Catalysed by fatty acid synthase, bacteria type: Mjls_3661.
25. Tetradecanoyl-[acp] + Malonyl-[acyl-carrier protein] => 3-Oxohexadecanoyl-[acp]. Tetradecanoyl-[acp] + Malonyl-[acyl-carrier protein] <=> 3-Oxohexadecanoyl-[acp] + CO2 + Acyl-carrier protein (R04968, EC 2.3.1.-). Catalysed by fatty acid synthase, bacteria type: Mjls_3661.
26. 3-Oxohexadecanoyl-[acp] => (3R)-3-Hydroxypalmitoyl-[acyl-carrier protein]. (3R)-3-Hydroxypalmitoyl-[acyl-carrier protein] + NADP+ <=> 3-Oxohexadecanoyl-[acp] + NADPH + H+ (R04543, EC 1.1.1.100, 2.3.1.-). Catalysed by 3-oxoacyl-[acyl-carrier protein] reductase: Mjls_0092, Mjls_0179, Mjls_0230, Mjls_0852, Mjls_1499, Mjls_1513, Mjls_1738, Mjls_1753, Mjls_1803, Mjls_3399, Mjls_3755, Mjls_4159, Mjls_5077; fatty acid synthase, bacteria type: Mjls_3661.
27. (3R)-3-Hydroxypalmitoyl-[acyl-carrier protein] => trans-Hexadec-2-enoyl-[acp]. (3R)-3-Hydroxypalmitoyl-[acyl-carrier protein] <=> trans-Hexadec-2-enoyl-[acp] + H2O (R04544, EC 2.3.1.-). Catalysed by fatty acid synthase, bacteria type: Mjls_3661.
28. trans-Hexadec-2-enoyl-[acp] => Hexadecanoyl-[acp]. Hexadecanoyl-[acp] + NAD+ <=> trans-Hexadec-2-enoyl-[acp] + NADH + H+ (R04969, EC 2.3.1.-). Catalysed by fatty acid synthase, bacteria type: Mjls_3661.

beta-Oxidation (module M00087, complete in this genome)
1. Palmitoyl-CoA => trans-Hexadec-2-enoyl-CoA. Palmitoyl-CoA + FAD <=> trans-Hexadec-2-enoyl-CoA + FADH2 (R01279, EC 1.3.3.6, 1.3.8.7, 1.3.8.8). Catalysed by acyl-CoA oxidase: Mjls_3446; acyl-CoA dehydrogenase: Mjls_0088, Mjls_0202, Mjls_1503, Mjls_1556, Mjls_1573, Mjls_1880, Mjls_2557, Mjls_3193, Mjls_3747, Mjls_3752, Mjls_3756, Mjls_4077, Mjls_4155, Mjls_4685, Mjls_5486; long-chain-acyl-CoA dehydrogenase: Mjls_3197, Mjls_4090, Mjls_4308.
2. trans-Hexadec-2-enoyl-CoA <=> (S)-3-Hydroxyhexadecanoyl-CoA. (S)-3-Hydroxyhexadecanoyl-CoA <=> trans-Hexadec-2-enoyl-CoA + H2O (R04738, EC 4.2.1.17). Catalysed by enoyl-CoA hydratase: Mjls_1839, Mjls_2482, Mjls_3628, Mjls_4387; 3-hydroxyacyl-CoA dehydrogenase / enoyl-CoA hydratase / 3-hydroxybutyryl-CoA epimerase: Mjls_4875.
3. (S)-3-Hydroxyhexadecanoyl-CoA <=> 3-Oxopalmitoyl-CoA. (S)-3-Hydroxyhexadecanoyl-CoA + NAD+ <=> 3-Oxopalmitoyl-CoA + NADH + H+ (R04737, EC 1.1.1.35). Catalysed by 3-hydroxyacyl-CoA dehydrogenase / enoyl-CoA hydratase / 3-hydroxybutyryl-CoA epimerase: Mjls_4875.
4. 3-Oxopalmitoyl-CoA <=> Tetradecanoyl-CoA + Acetyl-CoA. Tetradecanoyl-CoA + Acetyl-CoA <=> CoA + 3-Oxopalmitoyl-CoA (R03991, EC 2.3.1.16). Catalysed by acetyl-CoA acyltransferase: Mjls_1750, Mjls_2356, Mjls_3753, Mjls_3800, Mjls_4110, Mjls_4310, Mjls_4396.
5. Tetradecanoyl-CoA => trans-Tetradec-2-enoyl-CoA. Tetradecanoyl-CoA + FAD <=> trans-Tetradec-2-enoyl-CoA + FADH2 (R03990, EC 1.3.3.6, 1.3.8.7, 1.3.8.8). Catalysed by acyl-CoA oxidase: Mjls_3446; acyl-CoA dehydrogenase: Mjls_0088, Mjls_0202, Mjls_1503, Mjls_1556, Mjls_1573, Mjls_1880, Mjls_2557, Mjls_3193, Mjls_3747, Mjls_3752, Mjls_3756, Mjls_4077, Mjls_4155, Mjls_4685, Mjls_5486; long-chain-acyl-CoA dehydrogenase: Mjls_3197, Mjls_4090, Mjls_4308.
6. trans-Tetradec-2-enoyl-CoA <=> (S)-3-Hydroxytetradecanoyl-CoA. (S)-3-Hydroxytetradecanoyl-CoA <=> trans-Tetradec-2-enoyl-CoA + H2O (R04740, EC 4.2.1.17). Catalysed by enoyl-CoA hydratase: Mjls_1839, Mjls_2482, Mjls_3628, Mjls_4387; 3-hydroxyacyl-CoA dehydrogenase / enoyl-CoA hydratase / 3-hydroxybutyryl-CoA epimerase: Mjls_4875.
7. (S)-3-Hydroxytetradecanoyl-CoA <=> 3-Oxotetradecanoyl-CoA. (S)-3-Hydroxytetradecanoyl-CoA + NAD+ <=> 3-Oxotetradecanoyl-CoA + NADH (R04739, EC 1.1.1.35). Catalysed by 3-hydroxyacyl-CoA dehydrogenase / enoyl-CoA hydratase / 3-hydroxybutyryl-CoA epimerase: Mjls_4875.
8. 3-Oxotetradecanoyl-CoA <=> Lauroyl-CoA + Acetyl-CoA. Lauroyl-CoA + Acetyl-CoA <=> CoA + 3-Oxotetradecanoyl-CoA (R03858, EC 2.3.1.16). Catalysed by acetyl-CoA acyltransferase: Mjls_1750, Mjls_2356, Mjls_3753, Mjls_3800, Mjls_4110, Mjls_4310, Mjls_4396.
9. Lauroyl-CoA => 2-trans-Dodecenoyl-CoA. Lauroyl-CoA + FAD <=> 2-trans-Dodecenoyl-CoA + FADH2 (R03857, EC 1.3.3.6, 1.3.8.7, 1.3.8.8). Catalysed by acyl-CoA oxidase: Mjls_3446; acyl-CoA dehydrogenase: Mjls_0088, Mjls_0202, Mjls_1503, Mjls_1556, Mjls_1573, Mjls_1880, Mjls_2557, Mjls_3193, Mjls_3747, Mjls_3752, Mjls_3756, Mjls_4077, Mjls_4155, Mjls_4685, Mjls_5486; long-chain-acyl-CoA dehydrogenase: Mjls_3197, Mjls_4090, Mjls_4308.
10. 2-trans-Dodecenoyl-CoA <=> (S)-3-Hydroxydodecanoyl-CoA. (S)-3-Hydroxydodecanoyl-CoA <=> 2-trans-Dodecenoyl-CoA + H2O (R04170, EC 4.2.1.17). Catalysed by enoyl-CoA hydratase: Mjls_1839, Mjls_2482, Mjls_3628, Mjls_4387; 3-hydroxyacyl-CoA dehydrogenase / enoyl-CoA hydratase / 3-hydroxybutyryl-CoA epimerase: Mjls_4875.
11. (S)-3-Hydroxydodecanoyl-CoA <=> 3-Oxododecanoyl-CoA. (S)-3-Hydroxydodecanoyl-CoA + NAD+ <=> 3-Oxododecanoyl-CoA + NADH + H+ (R04741, EC 1.1.1.35). Catalysed by 3-hydroxyacyl-CoA dehydrogenase / enoyl-CoA hydratase / 3-hydroxybutyryl-CoA epimerase: Mjls_4875.
12. 3-Oxododecanoyl-CoA <=> Decanoyl-CoA + Acetyl-CoA. Decanoyl-CoA + Acetyl-CoA <=> CoA + 3-Oxododecanoyl-CoA (R04742, EC 2.3.1.16). Catalysed by acetyl-CoA acyltransferase: Mjls_1750, Mjls_2356, Mjls_3753, Mjls_3800, Mjls_4110, Mjls_4310, Mjls_4396.
13. Decanoyl-CoA => trans-Dec-2-enoyl-CoA. Decanoyl-CoA + FAD <=> trans-Dec-2-enoyl-CoA + FADH2 (R04754, EC 1.3.3.6, 1.3.8.7, 1.3.8.8). Catalysed by acyl-CoA oxidase: Mjls_3446; acyl-CoA dehydrogenase: Mjls_0088, Mjls_0202, Mjls_1503, Mjls_1556, Mjls_1573, Mjls_1880, Mjls_2557, Mjls_3193, Mjls_3747, Mjls_3752, Mjls_3756, Mjls_4077, Mjls_4155, Mjls_4685, Mjls_5486; long-chain-acyl-CoA dehydrogenase: Mjls_3197, Mjls_4090, Mjls_4308.
14. trans-Dec-2-enoyl-CoA <=> (S)-Hydroxydecanoyl-CoA. (S)-Hydroxydecanoyl-CoA <=> trans-Dec-2-enoyl-CoA + H2O (R04744, EC 4.2.1.17). Catalysed by enoyl-CoA hydratase: Mjls_1839, Mjls_2482, Mjls_3628, Mjls_4387; 3-hydroxyacyl-CoA dehydrogenase / enoyl-CoA hydratase / 3-hydroxybutyryl-CoA epimerase: Mjls_4875.
15. (S)-Hydroxydecanoyl-CoA <=> 3-Oxodecanoyl-CoA. Reaction R04743. No gene is listed for this step.
16. 3-Oxodecanoyl-CoA <=> Octanoyl-CoA + Acetyl-CoA. Octanoyl-CoA + Acetyl-CoA <=> CoA + 3-Oxodecanoyl-CoA (R03778, EC 2.3.1.16). Catalysed by acetyl-CoA acyltransferase: Mjls_1750, Mjls_2356, Mjls_3753, Mjls_3800, Mjls_4110, Mjls_4310, Mjls_4396.
17. Octanoyl-CoA => trans-Oct-2-enoyl-CoA. Octanoyl-CoA + FAD <=> trans-Oct-2-enoyl-CoA + FADH2 (R03777, EC 1.3.3.6, 1.3.8.7, 1.3.8.8). Catalysed by acyl-CoA oxidase: Mjls_3446; acyl-CoA dehydrogenase: Mjls_0088, Mjls_0202, Mjls_1503, Mjls_1556, Mjls_1573, Mjls_1880, Mjls_2557, Mjls_3193, Mjls_3747, Mjls_3752, Mjls_3756, Mjls_4077, Mjls_4155, Mjls_4685, Mjls_5486; long-chain-acyl-CoA dehydrogenase: Mjls_3197, Mjls_4090, Mjls_4308.
18. trans-Oct-2-enoyl-CoA <=> (S)-3-Hydroxyoctanoyl-CoA. (S)-3-Hydroxyoctanoyl-CoA <=> trans-Oct-2-enoyl-CoA + H2O (R04746, EC 4.2.1.17). Catalysed by enoyl-CoA hydratase: Mjls_1839, Mjls_2482, Mjls_3628, Mjls_4387; 3-hydroxyacyl-CoA dehydrogenase / enoyl-CoA hydratase / 3-hydroxybutyryl-CoA epimerase: Mjls_4875.
19. (S)-3-Hydroxyoctanoyl-CoA <=> 3-Oxooctanoyl-CoA. (S)-3-Hydroxyoctanoyl-CoA + NAD+ <=> 3-Oxooctanoyl-CoA + NADH + H+ (R04745, EC 1.1.1.35). Catalysed by 3-hydroxyacyl-CoA dehydrogenase / enoyl-CoA hydratase / 3-hydroxybutyryl-CoA epimerase: Mjls_4875.
20. 3-Oxooctanoyl-CoA <=> Hexanoyl-CoA + Acetyl-CoA. Hexanoyl-CoA + Acetyl-CoA <=> CoA + 3-Oxooctanoyl-CoA (R04747, EC 2.3.1.16). Catalysed by acetyl-CoA acyltransferase: Mjls_1750, Mjls_2356, Mjls_3753, Mjls_3800, Mjls_4110, Mjls_4310, Mjls_4396.
21. Hexanoyl-CoA => trans-Hex-2-enoyl-CoA. Hexanoyl-CoA + FAD <=> trans-Hex-2-enoyl-CoA + FADH2 (R04751, EC 1.3.3.6, 1.3.8.7, 1.3.8.8). Catalysed by acyl-CoA oxidase: Mjls_3446; acyl-CoA dehydrogenase: Mjls_0088, Mjls_0202, Mjls_1503, Mjls_1556, Mjls_1573, Mjls_1880, Mjls_2557, Mjls_3193, Mjls_3747, Mjls_3752, Mjls_3756, Mjls_4077, Mjls_4155, Mjls_4685, Mjls_5486; long-chain-acyl-CoA dehydrogenase: Mjls_3197, Mjls_4090, Mjls_4308.
22. trans-Hex-2-enoyl-CoA <=> (S)-Hydroxyhexanoyl-CoA. (S)-Hydroxyhexanoyl-CoA <=> trans-Hex-2-enoyl-CoA + H2O (R04749, EC 4.2.1.17). Catalysed by enoyl-CoA hydratase: Mjls_1839, Mjls_2482, Mjls_3628, Mjls_4387; 3-hydroxyacyl-CoA dehydrogenase / enoyl-CoA hydratase / 3-hydroxybutyryl-CoA epimerase: Mjls_4875.
23. (S)-Hydroxyhexanoyl-CoA <=> 3-Oxohexanoyl-CoA. (S)-Hydroxyhexanoyl-CoA + NAD+ <=> 3-Oxohexanoyl-CoA + NADH + H+ (R04748, EC 1.1.1.35). Catalysed by 3-hydroxyacyl-CoA dehydrogenase / enoyl-CoA hydratase / 3-hydroxybutyryl-CoA epimerase: Mjls_4875.
24. 3-Oxohexanoyl-CoA <=> Butanoyl-CoA + Acetyl-CoA. Acetyl-CoA + Butanoyl-CoA <=> CoA + 3-Oxohexanoyl-CoA (R01177, EC 2.3.1.16, 2.3.1.9). Catalysed by acetyl-CoA C-acetyltransferase: Mjls_0231, Mjls_1739, Mjls_1761, Mjls_2819, Mjls_3119, Mjls_3235, Mjls_3850, Mjls_4151, Mjls_4383, Mjls_4705, Mjls_4876, Mjls_5018, Mjls_5063, Mjls_5075; acetyl-CoA acyltransferase: Mjls_1750, Mjls_2356, Mjls_3753, Mjls_3800, Mjls_4110, Mjls_4310, Mjls_4396.
25. Butanoyl-CoA <=> Crotonoyl-CoA. Butanoyl-CoA + FAD <=> FADH2 + Crotonoyl-CoA (R01175, EC 1.3.3.6, 1.3.8.7). Catalysed by acyl-CoA oxidase: Mjls_3446; acyl-CoA dehydrogenase: Mjls_0088, Mjls_0202, Mjls_1503, Mjls_1556, Mjls_1573, Mjls_1880, Mjls_2557, Mjls_3193, Mjls_3747, Mjls_3752, Mjls_3756, Mjls_4077, Mjls_4155, Mjls_4685, Mjls_5486.
26. Crotonoyl-CoA <=> (S)-3-Hydroxybutanoyl-CoA. (S)-3-Hydroxybutanoyl-CoA <=> Crotonoyl-CoA + H2O (R03026, EC 4.2.1.17). Catalysed by enoyl-CoA hydratase: Mjls_1839, Mjls_2482, Mjls_3628, Mjls_4387; 3-hydroxyacyl-CoA dehydrogenase / enoyl-CoA hydratase / 3-hydroxybutyryl-CoA epimerase: Mjls_4875.
27. (S)-3-Hydroxybutanoyl-CoA <=> Acetoacetyl-CoA. (S)-3-Hydroxybutanoyl-CoA + NAD+ <=> Acetoacetyl-CoA + NADH + H+ (R01975, EC 1.1.1.35). Catalysed by 3-hydroxyacyl-CoA dehydrogenase / enoyl-CoA hydratase / 3-hydroxybutyryl-CoA epimerase: Mjls_4875.
28. Acetoacetyl-CoA <=> Acetyl-CoA. 2 Acetyl-CoA <=> CoA + Acetoacetyl-CoA (R00238, EC 2.3.1.16, 2.3.1.9). Catalysed by acetyl-CoA C-acetyltransferase: Mjls_0231, Mjls_1739, Mjls_1761, Mjls_2819, Mjls_3119, Mjls_3235, Mjls_3850, Mjls_4151, Mjls_4383, Mjls_4705, Mjls_4876, Mjls_5018, Mjls_5063, Mjls_5075; acetyl-CoA acyltransferase: Mjls_1750, Mjls_2356, Mjls_3753, Mjls_3800, Mjls_4110, Mjls_4310, Mjls_4396.

Fatty acid biosynthesis, initiation (module M00082, complete in this genome)
1. Acetyl-CoA => Malonyl-CoA. ATP + Acetyl-CoA + HCO3- <=> ADP + Orthophosphate + Malonyl-CoA (R00742, EC 6.4.1.2). Catalysed by acetyl-CoA carboxylase biotin carboxyl carrier protein: Mjls_1415; acetyl-CoA/propionyl-CoA/long-chain acyl-CoA carboxylase, biotin carboxylase, biotin carboxyl carrier protein: Mjls_1325; acetyl-CoA/propionyl-CoA carboxylase carboxyl transferase subunit: Mjls_3379.
2. Malonyl-CoA => Malonyl-[acyl-carrier protein]. Malonyl-CoA + Acyl-carrier protein <=> CoA + Malonyl-[acyl-carrier protein] (R01626, EC 2.3.1.39, 2.3.1.-). Catalysed by [acyl-carrier-protein] S-malonyltransferase: Mjls_0992, Mjls_3375; fatty acid synthase, bacteria type: Mjls_3661.
3. From the substrate of step 1: Acetyl-CoA => Acetyl-[acyl-carrier protein]. Acetyl-CoA + Acyl-carrier protein <=> CoA + Acetyl-[acyl-carrier protein] (R01624, EC 2.3.1.-). Catalysed by fatty acid synthase, bacteria type: Mjls_3661.
4. Acetyl-[acyl-carrier protein] + Malonyl-[acyl-carrier protein] => Acetoacetyl-[acp]. Reaction R04355 (Mjls_3661), as in step 1 of module M00083.
  Alternative to steps 3-4: Acetyl-CoA + Malonyl-[acyl-carrier protein] => Acetoacetyl-[acp]. Acetyl-CoA + Malonyl-[acyl-carrier protein] <=> Acetoacetyl-[acp] + CoA + CO2 (R10707, EC 2.3.1.180). Catalysed by 3-oxoacyl-[acyl-carrier-protein] synthase III: Mjls_2951, Mjls_3424, Mjls_3425.

Further reactions
  (6Z,9Z,12Z,15Z,18Z,21Z)-Tetracosahexaenoyl-CoA => (2E,6Z,9Z,12Z,15Z,18Z,21Z)-Tetracosaheptaenoyl-CoA. (6Z,9Z,12Z,15Z,18Z,21Z)-Tetracosahexaenoyl-CoA + Oxygen <=> (2E,6Z,9Z,12Z,15Z,18Z,21Z)-Tetracosaheptaenoyl-CoA + Hydrogen peroxide (R07934, EC 1.3.3.6). Catalysed by acyl-CoA oxidase: Mjls_3446.
  (6Z,9Z,12Z,15Z,18Z)-Tetracosapentaenoyl-CoA => (2E,6Z,9Z,12Z,15Z,18Z)-Tetracosahexaenoyl-CoA. (6Z,9Z,12Z,15Z,18Z)-Tetracosapentaenoyl-CoA + Oxygen <=> (2E,6Z,9Z,12Z,15Z,18Z)-Tetracosahexaenoyl-CoA + Hydrogen peroxide (R07950, EC 1.3.3.6). Catalysed by acyl-CoA oxidase: Mjls_3446.
  Hexadecanoic acid => Palmitoyl-CoA. ATP + Hexadecanoic acid + CoA <=> AMP + Palmitoyl-CoA + Diphosphate (R01280, EC 6.2.1.3). Catalysed by long-chain-fatty-acid---CoA ligase: Mjls_1502, Mjls_3293, Mjls_3607, Mjls_3807, Mjls_4094, Mjls_4161, Mjls_4874.
  Hexadecanoyl-[acp] => 3-Oxostearoyl-[acp]. Hexadecanoyl-[acp] + Malonyl-[acyl-carrier protein] <=> 3-Oxostearoyl-[acp] + Acyl-carrier protein + CO2 (R07762, EC 2.3.1.-). Catalysed by fatty acid synthase, bacteria type: Mjls_3661.
  3-Oxostearoyl-[acp] => (3R)-3-Hydroxyoctadecanoyl-[acyl-carrier protein]. 3-Oxostearoyl-[acp] + NADPH + H+ <=> (3R)-3-Hydroxyoctadecanoyl-[acyl-carrier protein] + NADP+ (R07763, EC 1.1.1.100, 2.3.1.-). Catalysed by 3-oxoacyl-[acyl-carrier protein] reductase: Mjls_0092, Mjls_0179, Mjls_0230, Mjls_0852, Mjls_1499, Mjls_1513, Mjls_1738, Mjls_1753, Mjls_1803, Mjls_3399, Mjls_3755, Mjls_4159, Mjls_5077; fatty acid synthase, bacteria type: Mjls_3661.
  (3R)-3-Hydroxyoctadecanoyl-[acyl-carrier protein] => (2E)-Octadecenoyl-[acp]. (3R)-3-Hydroxyoctadecanoyl-[acyl-carrier protein] <=> (2E)-Octadecenoyl-[acp] + H2O (R07764, EC 2.3.1.-). Catalysed by fatty acid synthase, bacteria type: Mjls_3661.
  (2E)-Octadecenoyl-[acp] => Octadecanoyl-[acyl-carrier protein]. (2E)-Octadecenoyl-[acp] + NADH + H+ <=> Octadecanoyl-[acyl-carrier protein] + NAD+ (R07765, EC 2.3.1.-). Catalysed by fatty acid synthase, bacteria type: Mjls_3661.
  Links Octadecanoyl-[acyl-carrier protein] and Oleoyl-[acyl-carrier protein]. Octadecanoyl-[acyl-carrier protein] + 2 Reduced ferredoxin + Oxygen + 2 H+ <=> Oleoyl-[acyl-carrier protein] + 2 Oxidized ferredoxin + 2 H2O (R03370, EC 1.14.19.2). Catalysed by acyl-[acyl-carrier protein] desaturase: Mjls_4894, Mjls_5321; acyl-[acyl-carrier protein] desaturase: Mjls_4361.
  Hexadecanoyl-[acp] => Palmitoyl-CoA. Hexadecanoyl-[acp] + CoA <=> Palmitoyl-CoA + Acyl-carrier protein (R10700, EC 2.3.1.-). Catalysed by fatty acid synthase, bacteria type: Mjls_3661.
  Links Stearoyl-CoA and Oleoyl-CoA. Stearoyl-CoA + NADPH + H+ + Oxygen <=> Oleoyl-CoA + NADP+ + 2 H2O (R12048, EC 1.14.19.-). Catalysed by NADPH-dependent stearoyl-CoA 9-desaturase: Mjls_0390, Mjls_1285, Mjls_1393, Mjls_2307, Mjls_3580; stearoyl-CoA 9-desaturase NADPH oxidoreductase: Mjls_1284, Mjls_1392, Mjls_2308.

Modules complete in this genome
  beta-Oxidation, acyl-CoA synthesis (M00086)
  Fatty acid biosynthesis, initiation (M00082)
  Fatty acid biosynthesis, elongation (M00083)
  beta-Oxidation (M00087)
